Fructose and mannose metabolism in Campylobacter jejuni subsp jejuni 81116
Subsystem of AGORA2 Campylobacter jejuni subsp jejuni 81116, a genome-scale metabolic model of Campylobacter jejuni subsp jejuni 81116, version 2.01. It holds 4 reactions and 6 genes.

- D-Fructose 1-phosphate <=> Dihydroxyacetone phosphate + D-Glyceraldehyde in the cytosol. D-Fructose 1-Phosphate D-Glyceraldehyde-3-Phosphate-Lyase (EC 4.1.2.13), encoded by C8J_RS02910.
- D-Mannose 1-phosphate <=> D-Mannose 6-phosphate in the cytosol. Phosphomannomutase (EC 5.4.2.8), encoded by C8J_RS06805.
- Water + Nicotinamide adenine dinucleotide + Salicylaldehyde <=> 2 proton + Nicotinamide adenine dinucleotide - reduced + Salicylic acid, o-Hydroxybenzoic acid in the cytosol. salicylaldehyde:NAD+ oxidoreductase, encoded by WP_002866058.1 or C8J_RS05000.
- D-glucose <=> D-Fructose in the cytosol. xylose isomerase (EC 5.3.1.5), encoded by WP_002867077.1 or C8J_RS07380.

Genes: C8J_RS02910, C8J_RS06805, WP_002866058.1, C8J_RS05000, WP_002867077.1, C8J_RS07380